A KEGG organism pathway
Organism: Pseudomonas sp. SGAir0191
Projected from a reference pathway through KEGG orthologs, so not all of it need apply to this organism.
Only part of this genome's gene assignments is listed here.

Reactions:
* Enzyme N6-(dihydrolipoyl)lysine <=> Enzyme N6-(lipoyl)lysine. Enzyme N6-(dihydrolipoyl)lysine + NAD+ <=> Enzyme N6-(lipoyl)lysine + NADH + H+ (R07618, EC 1.8.1.4). Catalysed by dihydrolipoyl dehydrogenase: lpdA (CWR53_14550), lpdA (CWR53_15600).
* Phosphoenolpyruvate => Pyruvate. ATP + Pyruvate <=> ADP + Phosphoenolpyruvate (R00200, EC 2.7.1.40). Catalysed by pyruvate kinase: pyk (CWR53_04945), pyk (CWR53_15135).
* Phosphoenolpyruvate => Pyruvate. Nucleoside triphosphate + Pyruvate <=> NDP + Phosphoenolpyruvate (R02320, EC 2.7.1.40). Catalysed by pyruvate kinase: pyk.
* Methylglyoxal => Pyruvate. Methylglyoxal + NAD+ + H2O <=> Pyruvate + NADH + H+ (R00203, EC 1.2.1.22). Catalysed by lactaldehyde dehydrogenase / glycolaldehyde dehydrogenase: aldA (CWR53_10370).
* (S)-Lactaldehyde => (S)-Lactate. (S)-Lactaldehyde + NAD+ + H2O <=> (S)-Lactate + NADH + H+ (R01446, EC 1.2.1.22). Catalysed by lactaldehyde dehydrogenase / glycolaldehyde dehydrogenase: aldA.

The pathway described above: Pyruvate metabolism - Pseudomonas sp. SGAir0191
KEGG pathway pssg00620
Class: Metabolism > Carbohydrate metabolism
